One subsystem of Skeletal Muscle ['T3(81438)'] (ACabbia/tissueModels-distance), a genome-scale metabolic model of an organism or community that the file does not name: 64 reactions and 30 genes.
The model file names no subsystems; reactions are grouped by the subsystem or pathway that their identifiers have in BiGG, VMH, KEGG or MetaCyc, so a group may be only a fragment of its pathway.

reaction | equation | compartment | EC | gene rule | PMID
Adenosine monophosphate deaminase | AMP(2-) + H2O + H+ -> IMP(2-) + ammonium | cytoplasm | 3.5.4.17, 3.5.4.6 | HGNC:468 or HGNC:469 or HGNC:470 | -
ATP diphosphohydrolase | ATP(4-) + 2 H2O -> AMP(2-) + 2 H+ + 2 phosphate | extracellular space | 3.6.1.5 | HGNC:3363 or HGNC:3364 or HGNC:3365 or HGNC:3367 or HGNC:3368 | -
ATP diphosphohydrolase | ADP(3-) + H2O -> AMP(2-) + H+ + phosphate | extracellular space | 3.1.3, 3.1.3.2, 3.6.1.15 | HGNC:24860 or HGNC:3363 or HGNC:3364 or HGNC:3365 or HGNC:3367 or HGNC:3368 | -
cytidine kinase (ATP), mitochondrial | ATP(4-) + cytidine -> ADP(3-) + CMP(2-) + H+ | mitochondrion | 2.7.1.213, 2.7.1.48 | - | -
adentylate kinase (GTP) | AMP(2-) + GTP(4-) <-> ADP(3-) + GDP(3-) | mitochondrion | 2.7.4.10, 2.7.4.4 | HGNC:17376 | -
cytidylate kinase (CMP),mitochondrial | ATP(4-) + CMP(2-) <-> ADP(3-) + CDP(3-) | mitochondrion | 2.7.4.14, 2.7.4.25 | HGNC:27015 | -
guanylate kinase (GMP:ATP), mitochondrial | ATP(4-) + GMP(2-) <-> ADP(3-) + GDP(3-) | mitochondrion | 2.7.4.8 | HGNC:4693 | -
nucleoside-diphosphate kinase (ATP:dIDP), mitochondrial | ATP(4-) + 2'-deoxyinosine-5'-diphosphate <-> ADP(3-) + dITP(4-) | mitochondrion | 2.7.4.6 | HGNC:7852 | -
nucleoside-diphosphate kinase (ATP:GDP), mitochondrial | ATP(4-) + GDP(3-) <-> ADP(3-) + GTP(4-) | mitochondrion | 2.7.4.6 | HGNC:20567 or HGNC:7852 | -
nucleoside-diphosphate kinase (ATP:UDP), mitochondrial | ATP(4-) + UDP(3-) <-> ADP(3-) + UTP(4-) | mitochondrion | 2.7.4.6 | HGNC:7852 | -
nucleoside-diphosphate kinase (ATP:CDP), mitochondrial | ATP(4-) + CDP(3-) <-> ADP(3-) + CTP(4-) | mitochondrion | 2.7.4.6 | HGNC:20567 or HGNC:7852 | -
nucleoside-diphosphate kinase (ATP:dUDP), mitochondrial | ATP(4-) + dUDP(3-) <-> ADP(3-) + dUTP | mitochondrion | 2.7.4.6 | HGNC:20567 or HGNC:7852 | -
nucleoside-diphosphate kinase (ATP:IDP), mitochondrial | ATP(4-) + IDP(3-) <-> ADP(3-) + ITP(3-) | mitochondrion | 2.7.4.6 | HGNC:7852 | -
uridylate kinase (dUMP), mitochondrial | ATP(4-) + dUMP(2-) <-> ADP(3-) + dUDP(3-) | mitochondrion | 2.7.4.13, 2.7.4.4, 2.7.4.9 | HGNC:3061 | -
cytidylate kinase (CMP,dGTP) | CMP(2-) + dGTP <-> CDP(3-) + dGDP(2-) | cytoplasm | - | HGNC:18170 | -
cytidylate kinase (CMP)(GTP) | CMP(2-) + GTP(4-) <-> CDP(3-) + GDP(3-) | cytoplasm | - | HGNC:365 or HGNC:365 or HGNC:18170 or HGNC:27015 | -
cytidylate kinase (CMP,UTP) | CMP(2-) + UTP(4-) <-> CDP(3-) + UDP(3-) | cytoplasm | - | HGNC:18170 | -
cytidylate kinase (CMP,dATP) | CMP(2-) + dATP(4-) <-> CDP(3-) + dADP(3-) | cytoplasm | - | HGNC:18170 | -
cytidylate kinase (CMP,dCTP) | CMP(2-) + dCTP <-> CDP(3-) + dCDP(3-) | cytoplasm | - | HGNC:18170 | -
UMP kinase (CTP) | CTP(4-) + UMP(2-) <-> CDP(3-) + UDP(3-) | cytoplasm | - | HGNC:18170 | -
cytidylate kinase (dCMP,UTP) | dCMP(2-) + UTP(4-) <-> dCDP(3-) + UDP(3-) | cytoplasm | - | HGNC:18170 | -
cytidylate kinase (dCMP,dGTP) | dCMP(2-) + dGTP <-> dCDP(3-) + dGDP(2-) | cytoplasm | - | HGNC:18170 | -
cytidylate kinase (dCMP,dCTP) | dCMP(2-) + dCTP <-> 2 dCDP(3-) | cytoplasm | - | HGNC:18170 | -
cytidylate kinase (dCMP,dATP) | dATP(4-) + dCMP(2-) <-> dADP(3-) + dCDP(3-) | cytoplasm | - | HGNC:18170 | -
UMP kinase (dATP) | dATP(4-) + UMP(2-) <-> dADP(3-) + UDP(3-) | cytoplasm | - | HGNC:18170 | -
UMP kinase (UTP) | UMP(2-) + UTP(4-) <-> 2 UDP(3-) | cytoplasm | - | HGNC:18170 | -
UMP kinase (GTP) | GTP(4-) + UMP(2-) <-> GDP(3-) + UDP(3-) | cytoplasm | - | HGNC:18170 | -
cytidylate kinase (dCMP)(GTP) | dCMP(2-) + GTP(4-) <-> dCDP(3-) + GDP(3-) | cytoplasm | - | HGNC:365 or HGNC:365 or HGNC:18170 or HGNC:27015 | -
nucleoside-diphosphatase (dCDP) | dCDP(3-) + H2O -> dCMP(2-) + H+ + phosphate | cytoplasm | 3.6.1.12, 3.6.1.6 | HGNC:28777 | -
UMP kinase (dCTP) | dCTP + UMP(2-) <-> dCDP(3-) + UDP(3-) | cytoplasm | - | HGNC:18170 | -
UMP kinase (dGTP) | dGTP + UMP(2-) <-> dGDP(2-) + UDP(3-) | cytoplasm | - | HGNC:18170 | -
cytidylate kinase (CMP,dGTP),nuclear | CMP(2-) + dGTP <-> CDP(3-) + dGDP(2-) | nucleus | - | HGNC:18170 | -
cytidylate kinase (dCMP,CTP),nuclear | CTP(4-) + dCMP(2-) <-> CDP(3-) + dCDP(3-) | nucleus | - | HGNC:18170 | -
cytidylate kinase (CMP),nuclear | CMP(2-) + GTP(4-) <-> CDP(3-) + GDP(3-) | nucleus | - | HGNC:18170 | -
cytidylate kinase (CMP,CTP),nuclear | CMP(2-) + CTP(4-) <-> 2 CDP(3-) | nucleus | - | HGNC:18170 | -
cytidylate kinase (CMP,UTP),nuclear | CMP(2-) + UTP(4-) <-> CDP(3-) + UDP(3-) | nucleus | - | HGNC:18170 | -
cytidylate kinase (CMP,dATP),nuclear | CMP(2-) + dATP(4-) <-> CDP(3-) + dADP(3-) | nucleus | - | HGNC:18170 | -
cytidylate kinase (CMP,dCTP),nuclear | CMP(2-) + dCTP <-> CDP(3-) + dCDP(3-) | nucleus | - | HGNC:18170 | -
UMP kinase (CTP),nuclear | CTP(4-) + UMP(2-) <-> CDP(3-) + UDP(3-) | nucleus | - | HGNC:18170 | -
cytidylate kinase (dCMP,CTP),nuclear | dCMP(2-) + UTP(4-) <-> dCDP(3-) + UDP(3-) | nucleus | - | HGNC:18170 | -
cytidylate kinase (dCMP,dGTP),nuclear | dCMP(2-) + dGTP <-> dCDP(3-) + dGDP(2-) | nucleus | - | HGNC:18170 | -
cytidylate kinase (dCMP,dCTP),nuclear | dCMP(2-) + dCTP <-> 2 dCDP(3-) | nucleus | - | HGNC:18170 | -
cytidylate kinase (dCMP,dATP),nuclear | dATP(4-) + dCMP(2-) <-> dADP(3-) + dCDP(3-) | nucleus | - | HGNC:18170 | -
UMP kinase (dATP),nuclear | dATP(4-) + UMP(2-) <-> dADP(3-) + UDP(3-) | nucleus | - | HGNC:18170 | -
Deoxycytidine kinase, nuclear (UTP) | 2'-deoxycytidine + UTP(4-) <-> dCMP(2-) + H+ + UDP(3-) | nucleus | 2.7.1.74 | HGNC:2704 | -
cytidylate kinase (dCMP),nuclear | ATP(4-) + dCMP(2-) <-> ADP(3-) + dCDP(3-) | nucleus | 2.7.4.13, 2.7.4.14, 2.7.4.25 | HGNC:18170 | -
Deoxycytidine kinase, nuclear (ATP) | ATP(4-) + 2'-deoxycytidine <-> ADP(3-) + dCMP(2-) + H+ | nucleus | 2.7.1.145, 2.7.1.213, 2.7.1.74 | HGNC:2704 | -
UMP kinase, nuclear | ATP(4-) + UMP(2-) <-> ADP(3-) + UDP(3-) | nucleus | 2.7.4.14, 2.7.4.22, 2.7.4.4 | HGNC:18170 | -
UMP kinase (UTP),nuclear | UMP(2-) + UTP(4-) <-> 2 UDP(3-) | nucleus | - | HGNC:18170 | -
UMP kinase (GTP),nuclear | GTP(4-) + UMP(2-) <-> GDP(3-) + UDP(3-) | nucleus | - | HGNC:18170 | -
cytidylate kinase (dCMP,GTP),nuclear | dCMP(2-) + GTP(4-) <-> dCDP(3-) + GDP(3-) | nucleus | - | HGNC:18170 | -
UMP kinase (dCTP),nuclear | dCTP + UMP(2-) <-> dCDP(3-) + UDP(3-) | nucleus | - | HGNC:18170 | -
UMP kinase (dGTP),nuclear | dGTP + UMP(2-) <-> dGDP(2-) + UDP(3-) | nucleus | - | HGNC:18170 | -
deoxycytidine deaminase, nuclear | 2'-deoxycytidine + H2O + H+ -> 2'-deoxyuridine + ammonium | nucleus | 3.5.4.5 | HGNC:13203 | -
deoxyguanosine kinase | ATP(4-) + 2'-deoxyguanosine -> ADP(3-) + dGMP(2-) + H+ | mitochondrion | 2.7.1.113, 2.7.1.145, 2.7.1.74 | HGNC:2858 | -
nucleoside-diphosphatase (UDP), endoplasmic reticulum | H2O + UDP(3-) -> H+ + phosphate + UMP(2-) | endoplasmic reticulum | 3.1.3.2, 3.6.1.5, 3.6.1.6 | HGNC:14573 or HGNC:19721 or HGNC:3367 | -
nucleoside-diphosphatase (UDP), Golgi apparatus | H2O + UDP(3-) -> H+ + phosphate + UMP(2-) | Golgi apparatus | 3.1.3.2, 3.6.1.5, 3.6.1.6 | HGNC:14573 | -
nucleoside-diphosphate kinase (ATP:dIDP) | ATP(4-) + 2'-deoxyinosine-5'-diphosphate <-> ADP(3-) + dITP(4-) | cytoplasm | 2.7.4.6 | HGNC:20461 or HGNC:20567 or (HGNC:7849 and HGNC:7850) or HGNC:7851 | -
nucleoside-diphosphate kinase (ATP:dTDP), mitochondrial | ATP(4-) + dTDP(3-) -> ADP(3-) + dTTP(4-) | mitochondrion | 2.7.4.6 | HGNC:7852 | -
nucleoside-diphosphate kinase (ATP:dGDP), mitochondrial | ATP(4-) + dGDP(2-) -> ADP(3-) + dGTP | mitochondrion | 2.7.4.6 | HGNC:20567 or HGNC:7852 | -
nucleoside-diphosphate kinase (ATP:dCDP), mitochondrial | ATP(4-) + dCDP(3-) -> ADP(3-) + dCTP | mitochondrion | 2.7.4.6 | HGNC:7852 | -
nucleoside-diphosphate kinase (ATP:dADP), mitochondrial | ATP(4-) + dADP(3-) -> ADP(3-) + dATP(4-) | mitochondrion | 2.7.4.6 | HGNC:20567 or HGNC:7852 | -
5-nucleotidase (dUMP),mitochondrial | dUMP(2-) + H2O -> 2'-deoxyuridine + phosphate | mitochondrion | 3.1.3.5, 3.1.3.89 | HGNC:15769 | -
sulfate adenylyltransferase | ATP(4-) + H+ + sulfate -> 5'-adenylyl sulfate(2-) + diphosphate(3-) | cytoplasm | 2.7.7.4 | HGNC:8603 or HGNC:8604 | -

Subsystem: Nucleotides